Phospholipid Biosynthesis CL(12:0/16:1(9Z)/12:0/16:1(9Z)) (SMP0562456)

Organism: Parabacteroides goldsteinii dnLKV18
Category: Metabolite Pathway / Metabolic
Propagated by homology from SMP0001788

Description
Phospholipids are membrane components in E. coli. The major phospholipids of E. coli are phosphatidylethanolamine, phosphatidylglycerol, and cardiolipin. All phospholipids contain sn-glycerol-3-phosphate esterified with fatty acids at the sn-1 and sn-2 positions. The reaction starts from a glycerone phosphate (dihydroxyacetone phosphate) produced in glycolysis. The glycerone phosphate is transformed into an sn-glycerol 3-phosphate (glycerol 3 phosphate) by NADPH-driven glycerol-3-phosphate dehydrogenase. sn-Glycerol 3-phosphate is transformed to a 1-acyl-sn-glycerol 3-phosphate (lysophosphatidic acid). This can be achieved by an sn-glycerol-3-phosphate acyltransferase that interacts either with a long-chain acyl-CoA or with an acyl-[acp]. The 1-acyl-sn-glycerol 3-phosphate is transformed into a 1,2-diacyl-sn-glycerol 3-phosphate (phosphatidic acid) through a 1-acylglycerol-3-phosphate O-acyltransferase. This compound is then converted into a CPD-diacylglycerol through a CTP phosphatidate cytididyltransferase. CPD-diacylglycerol can be transformed either into an L-1-phosphatidylserine or an L-1-phosphatidylglycerol-phosphate through a phosphatidylserine synthase or a phosphatidylglycerophosphate synthase, respectively. The L-1-phosphatidylserine transforms into L-1-phosphatidylethanolamine through a phosphatidylserine decarboxylase. On the other hand, L-1-phosphatidylglycerol-phosphate gets transformed into an L-1-phosphatidyl-glycerol through a phosphatidylglycerophosphatase. These 2 products combine to produce a cardiolipin and an ethanolamine. The L-1 phosphatidyl-glycerol can also interact with cardiolipin synthase resulting in a glycerol and a cardiolipin.